Fatty Acid Degradation in an organism or community that the file does not name
Subsystem of acIII-FNE-F8 (celawson87/reverseEcology), a genome-scale metabolic model of an organism or community that the file does not name. It holds 4 reactions and 5 genes.
The model file names no subsystems; reactions are grouped by the subsystem or pathway that their identifiers have in BiGG, VMH, KEGG or MetaCyc, so a group may be only a fragment of its pathway.

1. (S)-3-Hydroxybutanoyl-CoA 3-epimerase, EC 5.1.2.3
   (S)-3-Hydroxybutyryl-CoA <-> (R)-3-Hydroxybutanoyl-CoA  (cytosol)
   Genes: acIII-FNE-F8_CDS_3779

2. (S)-3-Hydroxybutanoyl-CoA:NAD+ oxidoreductase, EC 1.1.1.211, 1.1.1.35
   NAD + (S)-3-Hydroxybutyryl-CoA <-> NADH + H+ + Acetoacetyl-CoA  (cytosol)
   Genes: unknown gene and acIII-FNE-F8_CDS_3779

3. Acetyl-CoA:acetyl-CoA C-acetyltransferase, EC 2.3.1.9
   2 Acetyl-CoA <-> CoA + Acetoacetyl-CoA  (cytosol)
   Genes: (acIII-FNE-F8_CDS_3778 or acIII-FNE-F8_CDS_3199) or acIII-FNE-F8_CDS_3199

4. (S)-3-Hydroxybutanoyl-CoA hydro-lyase, EC 4.2.1.-, 4.2.1.17, 4.2.1.55
   (S)-3-Hydroxybutyryl-CoA <-> H2O + Crotonyl-CoA  (cytosol)
   Genes: acIII-FNE-F8_CDS_3779 or acIII-FNE-F8_CDS_4029 or acIII-FNE-F8_CDS_4719

Genes: acIII-FNE-F8_CDS_3779, acIII-FNE-F8_CDS_4029, acIII-FNE-F8_CDS_4719, acIII-FNE-F8_CDS_3778, acIII-FNE-F8_CDS_3199